One subsystem of Fischerella-sp-NIES-3754 (paromita98/RECONSTRUCTION-OF-GENOME-SCALE-METABOLIC-MODEL), a genome-scale metabolic model of an organism or community that the file does not name: 5 reactions and 1 gene.

1. L-serine ammonia-lyase, EC 4.3.1.19, 4.2.1.16
   L-Serine → Pyruvate + NH3  (cytosol)

2. L-Serine hydro-lyase (deaminating), EC 4.3.1.17, 4.2.1.13
   L-Serine ⇌ H2O + Dehydroalanine  (cytosol)

3. 2-Aminoacrylate aminohydrolase, EC 4.3.1.17, 4.2.1.13
   H2O + Dehydroalanine → Pyruvate + NH3  (cytosol)

4. 5,10-Methylenetetrahydrofolate:glycine hydroxymethyltransferase, EC 2.1.2.1
   H2O + Glycine + 5-10-Methylenetetrahydrofolate ⇌ L-Serine + Tetrahydrofolate  (cytosol)
   Genes: NZ_AP017305_1_3370246_3371526

5. 5,10-methylenetetrahydromethanopterin:glycine hydroxymethyltransferase, EC 2.1.2.1
   L-Serine + H4MPT → H2O + Glycine + 5,10-Methylenetetrahydromethanopterin  (cytosol)
   Genes: NZ_AP017305_1_3370246_3371526

Subsystem: glycine betaine degradation I